One subsystem of SRR9220208.asm1 (Gibbons-Lab/2021_microbiome_course_data), a genome-scale metabolic model of an organism or community that the file does not name: 30 reactions and 41 genes.
The model file names no subsystems; reactions are grouped by the subsystem or pathway that their identifiers have in BiGG, VMH, KEGG or MetaCyc, so a group may be only a fragment of its pathway.

- H2O + Salicin 6-phosphate <=> 2-(Hydroxymethyl)phenol + D-Glucose 6-phosphate in the cytosol. 6-phospho-beta-glucosidase (EC 3.2.1.86), encoded by k141_51_11. MetaNetX MNXR95104.
- D-Glucose 6-phosphate + H2O => D-Glucose + Phosphate in the cytosol. Glucose-6-phosphate phosphatase (EC 3.1.3.58, 3.1.3.9), encoded by k141_56_34 or k141_87_11 or k141_91_85. Rhea 16689, 16690; KEGG R00303; MetaNetX MNXR99912.
- D-Glucose (glc__bD_c) <=> D-Glucose (glc__D_c) in the cytosol. Aldose 1-epimerase (glucose), encoded by k141_37_39. MetaNetX MNXR138465.
- Alpha D-glucose <=> D-Glucose in the cytosol. GalMr_2, encoded by k141_24_72.
- ATP + D-Glucose => ADP + D-Glucose 6-phosphate + H+ in the cytosol. Hexokinase (D-glucose:ATP) (EC 2.7.1.1, 2.7.1.2), encoded by k141_44_17 or k141_52_7 or k141_91_111. Rhea 17825, 17826; KEGG R00299; MetaNetX MNXR100612.
- D-Glucose 6-phosphate <=> D-Fructose 6-phosphate in the cytosol. Glucose-6-phosphate isomerase (EC 5.3.1.9), encoded by k141_91_63. MetaNetX MNXR102535.
- Beta D glucose 6 phosphate <=> D-Fructose 6-phosphate in the cytosol. Glucose 6 phosphate isomerase (EC 5.3.1.9), encoded by k141_91_63. KEGG R03321; MetaNetX MNXR99910.
- ATP + D-Fructose 6-phosphate => ADP + D-Fructose 1,6-bisphosphate + H+ in the cytosol. Phosphofructokinase (EC 2.7.1.11), encoded by k141_7_48. Rhea 16109, 16110; MetaNetX MNXR102507.
- D-Fructose 1,6-bisphosphate <=> Dihydroxyacetone phosphate + Glyceraldehyde 3-phosphate in the cytosol. Fructose-bisphosphate aldolase (EC 4.1.2.13), encoded by k141_68_20 or k141_86_5. Rhea 14729, 14730; KEGG R01068; MetaNetX MNXR99459.
- Dihydroxyacetone phosphate <=> Glyceraldehyde 3-phosphate in the cytosol. Triose-phosphate isomerase (EC 5.3.1.1), encoded by k141_91_105 or k141_91_106. Rhea 18585, 18586; KEGG R01015; MetaNetX MNXR104918.
- Glyceraldehyde 3-phosphate + NAD+ + Phosphate <=> 3-Phospho-D-glyceroyl phosphate + H+ + NADH in the cytosol. Glyceraldehyde-3-phosphate dehydrogenase (EC 1.2.1.12, 1.2.1.59), encoded by k141_91_107. Rhea 10300, 10301; KEGG R01061; MetaNetX MNXR100040.
- 3-Phospho-D-glyceroyl phosphate + H+ + NADPH => Glyceraldehyde 3-phosphate + NADP+ + Phosphate in the cytosol. Glyceraldehyde-3-phosphate dehydrogenase (NAD(P)+) (phosphorylating) (EC 1.2.1.13, 1.2.1.59), encoded by k141_91_107. Rhea 10296, 10297; KEGG R01063; MetaNetX MNXR100041.
- 3-Phospho-D-glycerate + ATP <=> 3-Phospho-D-glyceroyl phosphate + ADP in the cytosol. Phosphoglycerate kinase (EC 2.7.2.3), encoded by k141_91_106. Rhea 14801, 14802; KEGG R01512; MetaNetX MNXR102538.
- D-Fructose 1,6-bisphosphate + H2O => D-Fructose 6-phosphate + Phosphate in the cytosol. Fructose-bisphosphatase (EC 3.1.3.11), encoded by k141_57_36 or k141_91_62. Rhea 11064, 11065; MetaNetX MNXR99465.
- Alpha-D-glucose 6 phosphate <=> D-Fructose 6-phosphate in the cytosol. Glucose-6-phosphateisomerase,glycosome, encoded by k141_91_63.
- Ethanol + NADP+ <=> Acetaldehyde + H+ + NADPH in the cytosol. Alcohol dehydrogenase (ethanol, NADP) (EC 1.1.1.1, 1.1.1.184, 1.1.1.2, 1.1.1.21, 1.1.1.71), encoded by k141_12_8. KEGG R00746; MetaNetX MNXR95726.
- D-Glycerate 2-phosphate <=> H2O + Phosphoenolpyruvate in the cytosol. Enolase (EC 4.2.1.11), encoded by k141_21_15. Rhea 10164, 10165; KEGG R00658; MetaNetX MNXR97932.
- ADP + H+ + Phosphoenolpyruvate => ATP + Pyruvate in the cytosol. Pyruvate kinase (EC 2.7.1.40), encoded by k141_16_38 or k141_88_18. Rhea 18157, 18158; KEGG R00200; MetaNetX MNXR103371.
- L-Lactate + NAD+ <=> H+ + NADH + Pyruvate in the cytosol. L-lactate dehydrogenase (EC 1.1.1.27), encoded by k141_13_3 or k141_91_45. Rhea 23444, 23445; KEGG R00703; MetaNetX MNXR101040.
- CoA + NAD+ + Pyruvate => Acetyl-CoA + CO2 + NADH in the cytosol. Pyruvate dehydrogenase (EC 1.2.1.51, 1.2.4.1, 1.8.1.4, 2.3.1.12), encoded by k141_51_7 or k141_69_22 or k141_69_23. Rhea 28042, 28043; KEGG R00209; MetaNetX MNXR102425.
- CoA + 2 Oxidized ferredoxin + Pyruvate => Acetyl-CoA + CO2 + 2 Reduced ferredoxin + H+ in the cytosol. Pyruvate-ferredoxin oxidoreductase (EC 1.2.7.1, 1.2.7.11), encoded by k141_29_34. KEGG R01196; MetaNetX MNXR103066.
- ATP + H2O + Pyruvate => AMP + 2 H+ + Phosphoenolpyruvate + Phosphate in the cytosol. Phosphoenolpyruvate synthase (EC 2.7.9.2), encoded by k141_47_19. Rhea 11364, 11365; KEGG R00199; MetaNetX MNXR103140.
- D-Glucose 1-phosphate + H2O => D-Glucose + Phosphate in the cytosol. Glucose-1-phosphatase (EC 3.1.3.10), encoded by k141_56_34 or k141_91_62. Rhea 19933, 19934; KEGG R00304; MetaNetX MNXR99844.
- ATP + D-Glucose 1-phosphate + H+ => ADPglucose + Diphosphate in the cytosol. Glucose-1-phosphate adenylyltransferase (EC 2.7.7.27), encoded by k141_56_30 or k141_56_31 or k141_75_12 or (k141_56_30 and k141_56_31). Rhea 12120, 12121; KEGG R00948; MetaNetX MNXR100243.
- ATP + Alpha D-glucose => ADP + Alpha-D-glucose 6 phosphate + H+ in the cytosol. Glucokinase/hexokinase (glc-A), encoded by k141_44_17 or k141_52_7.
- D-Glucose 1-phosphate <=> Alpha-D-glucose 6 phosphate in the cytosol. Phosphoglucomutase (EC 5.4.2.2, 5.4.2.5), encoded by k141_32_1 or k141_82_112. Rhea 23536, 23537; KEGG R00959; MetaNetX MNXR102528.
- GTP + Oxaloacetate => CO2 + GDP + Phosphoenolpyruvate in the cytosol. Phosphoenolpyruvate carboxykinase (GTP) (EC 4.1.1.32), encoded by k141_81_33. Rhea 10388, 10389; KEGG R00431; MetaNetX MNXR102487.
- D-Glycerate 2-phosphate <=> 3-Phospho-D-glycerate in the cytosol. Phosphoglycerate mutase (EC 5.4.2.1, 5.4.2.11, 5.4.2.12), encoded by k141_15_34 or k141_16_31 or k141_81_11 or k141_81_12 or k141_91_104. Rhea 15901, 15902; KEGG R01518; MetaNetX MNXR102547.
- Glycogen C6H10O5 => Branching glycogen in the cytosol. 1,4-alpha-glucan branching enzyme (glycogen -> bglycogen) (EC 2.4.1.18), encoded by k141_56_33. MetaNetX MNXR100155.
- Branching glycogen => Glycogen C6H10O5 in the cytosol. Glycogen debranching enzyme (bglycogen -> glycogen) (EC 2.4.1.18), no gene assigned. MetaNetX MNXR100155.

Subsystem: Glycolysis / Gluconeogenesis